# De Novo Triacylglycerol Biosynthesis TG(18:4(6Z,9Z,12Z,15Z)/22:1(13Z)/22:6(4Z,7Z,10Z,13Z,16Z,19Z)) (SMP0067403, PW068413)

Organism: Mus musculus
Category: Metabolic
Propagated by homology from PW026712

## Description
A triglyceride (TG, triacylglycerol, TAG, or triacylglyceride) is an ester derived from glycerol and three fatty acids. Triglycerides are the main constituents of body fat in humans and other animals, as well as vegetable fat. They are also present in the blood to enable the bidirectional transference of adipose fat and blood glucose from the liver, and are a major component of human skin oils (Wikipedia). De novo biosynthesis of triglycerides is also known as the phosphatidic acid pathway, and it is mainly associated with the liver and adipose tissue. All membrane-localized enzymes are coloured dark green in the image. First, dihydroxyacetone phosphate (or glycerone phosphate) from glycolysis is used by the cytosolic enzyme glycerol-3-phosphate dehydrogenase [NAD(+)] to synthesize sn-glycerol 3-phosphate. Second, the mitochondrial outer membrane enzyme glycerol-3-phosphate acyltransferase esterifies an acyl-group to the sn-1 position of sn-glycerol 3-phosphate to form 1-acyl-sn-glycerol 3-phosphate (lysophosphatidic acid or LPA). The next three steps are localized to the endoplasmic reticulum membrane. The enzyme 1-acyl-sn-glycerol-3-phosphate acyltransferase converts LPA into phosphatidic acid (1,2-diacyl-sn-glycerol 3-phosphate) by esterifying an acyl-group to the sn-2 position of the glycerol backbone. Next, magnesium-dependent phosphatidate phosphatase catalyzes the conversion of phosphatidic acid into diacylglycerol. Last, the enzyme diacylglycerol O-acyltransferase synthesizes triacylglycerol from diacylglycerol and a fatty acyl-CoA.

## Proteins
Diacylglycerol O-acyltransferase 1 (Dgat1, Q9Z2A7); Glycerol-3-phosphate acyltransferase 1, mitochondrial (Gpam, Q61586); Phosphatidate phosphatase LPIN1 (Lpin1, Q91ZP3); 1-acyl-sn-glycerol-3-phosphate acyltransferase beta (Agpat2, Q8K3K7); Glycerol-3-phosphate dehydrogenase [NAD(+)], cytoplasmic (Gpd1, P13707)

## Metabolites
Coenzyme A; DG(18:4(6Z,9Z,12Z,15Z)/22:1(13Z)/0:0); Dihydroxyacetone phosphate; Docosahexaenoyl-CoA; Erucoyl-CoA; Glycerol 3-phosphate; Hydrogen Ion; LPA(18:4(6Z,9Z,12Z,15Z)/0:0); NAD; NADH; PA(18:4(6Z,9Z,12Z,15Z)/22:1(13Z)); Phosphate; Stearidonoyl-CoA; TG(18:4(6Z,9Z,12Z,15Z)/22:1(13Z)/22:6(4Z,7Z,10Z,13Z,16Z,19Z)); Water

## Reactions
1. NADH + Dihydroxyacetone phosphate + Hydrogen Ion => NAD + Glycerol 3-phosphate; enzyme: Glycerol-3-phosphate dehydrogenase [NAD(+)], cytoplasmic (Gpd1)
2. Glycerol 3-phosphate + Stearidonoyl-CoA => Coenzyme A + LPA(18:4(6Z,9Z,12Z,15Z)/0:0); enzyme: Glycerol-3-phosphate acyltransferase 1, mitochondrial (Gpam)
3. Transport: LPA(18:4(6Z,9Z,12Z,15Z)/0:0) [Mitochondrial Outer Membrane] => LPA(18:4(6Z,9Z,12Z,15Z)/0:0) [Endoplasmic Reticulum Membrane]
4. LPA(18:4(6Z,9Z,12Z,15Z)/0:0) + Erucoyl-CoA => Coenzyme A + PA(18:4(6Z,9Z,12Z,15Z)/22:1(13Z)); enzyme: 1-acyl-sn-glycerol-3-phosphate acyltransferase beta (Agpat2)
5. PA(18:4(6Z,9Z,12Z,15Z)/22:1(13Z)) + Water => DG(18:4(6Z,9Z,12Z,15Z)/22:1(13Z)/0:0) + Phosphate; enzyme: Phosphatidate phosphatase LPIN1 (Lpin1)
6. DG(18:4(6Z,9Z,12Z,15Z)/22:1(13Z)/0:0) + Docosahexaenoyl-CoA => Coenzyme A + TG(18:4(6Z,9Z,12Z,15Z)/22:1(13Z)/22:6(4Z,7Z,10Z,13Z,16Z,19Z)); enzyme: Diacylglycerol O-acyltransferase 1 (Dgat1)

## Linked pathways
Glycolysis via Dihydroxyacetone phosphate

## References
PMID 8944226